One subsystem of GapfilledCSC031 (pnnl-predictive-phenomics/concerto), a genome-scale metabolic model of an organism or community that the file does not name: 179 reactions and 155 genes (part 2 of 2).
The model file names no subsystems; reactions are grouped by the subsystem or pathway that their identifiers have in BiGG, VMH, KEGG or MetaCyc, so a group may be only a fragment of its pathway.

89. L LACt3
   H+ [extracellular space] + L-Lactate [cytosol] -> H+ [cytosol] + L-Lactate [extracellular space]
   MetaNetX MNXR101278

90. MALTHPabc
   ATP [cytosol] + H2O [cytosol] + Maltoheptaose [extracellular space] -> ADP [cytosol] + H+ [cytosol] + Maltoheptaose [cytosol] + Phosphate [cytosol]
   Genes: LFNDFJ_10785 and LFNDFJ_16620
   MetaNetX MNXR101352

91. Maltohexaose transport via ABC system
   ATP [cytosol] + H2O [cytosol] + Maltohexaose [extracellular space] -> ADP [cytosol] + H+ [cytosol] + Maltohexaose [cytosol] + Phosphate [cytosol]
   Genes: LFNDFJ_00640 and LFNDFJ_17475
   MetaNetX MNXR101353

92. Maltotriose transport via ABC system, EC 3.6.3
   ATP [cytosol] + H2O [cytosol] + Maltotriose [extracellular space] -> ADP [cytosol] + H+ [cytosol] + Maltotriose [cytosol] + Phosphate [cytosol]
   Genes: (LFNDFJ_00640 and LFNDFJ_17475) or (LFNDFJ_12525 and LFNDFJ_17465) or (LFNDFJ_17465 and LFNDFJ_17470)
   MetaNetX MNXR101358

93. Maltose transport via ABC system, EC 3.6.3.19
   ATP [cytosol] + H2O [cytosol] + Maltose [extracellular space] -> ADP [cytosol] + H+ [cytosol] + Maltose [cytosol] + Phosphate [cytosol]
   Genes: LFNDFJ_00640 or (LFNDFJ_00640 and LFNDFJ_10785) or (LFNDFJ_00640 and LFNDFJ_17475) or (LFNDFJ_07745 and LFNDFJ_14795) or (LFNDFJ_10785 and LFNDFJ_16620) or (LFNDFJ_12525 and LFNDFJ_17465) or (LFNDFJ_13755 and LFNDFJ_14255) or (LFNDFJ_17465 and LFNDFJ_17470) or (LFNDFJ_14715 and LFNDFJ_16730 and LFNDFJ_18515)
   Rhea 22132, 22133; MetaNetX MNXR101362

94. Maltose transport via PEP:Pyr PTS
   Maltose [extracellular space] + Phosphoenolpyruvate [cytosol] -> Maltose 6'-phosphate [cytosol] + Pyruvate [cytosol]
   Genes: LFNDFJ_00880
   MetaNetX MNXR101363

95. L malate reversible transport via proton symport
   H+ [extracellular space] + L-Malate [extracellular space] -> H+ [cytosol] + L-Malate [cytosol]
   Genes: LFNDFJ_05280
   MetaNetX MNXR101372

96. Na+/malate symporter
   L-Malate [extracellular space] + Sodium [extracellular space] -> L-Malate [periplasm] + Sodium [periplasm]
   MetaNetX MNXR101368

97. Mannobiose transport via ABC transporter
   ATP [cytosol] + H2O [cytosol] + Mannobiose (beta-1,4) [extracellular space] -> ADP [cytosol] + H+ [cytosol] + Mannobiose (beta-1,4) [cytosol] + Phosphate [cytosol]
   Genes: (LFNDFJ_06785 and LFNDFJ_06795 and LFNDFJ_06800) or (LFNDFJ_06785 and LFNDFJ_06795 and LFNDFJ_06800 and LFNDFJ_06805)
   MetaNetX MNXR101393

98. Mannotriose transport via ABC transporter
   ATP [cytosol] + H2O [cytosol] + Mannotriose (beta-1,4) [extracellular space] -> ADP [cytosol] + H+ [cytosol] + Mannotriose (beta-1,4) [cytosol] + Phosphate [cytosol]
   Genes: LFNDFJ_06785 and LFNDFJ_06795 and LFNDFJ_06800
   MetaNetX MNXR101398

99. Mannotetraose transport via ABC transporter
   ATP [cytosol] + H2O [cytosol] + Mannotetraose [extracellular space] -> ADP [cytosol] + H+ [cytosol] + Mannotetraose [cytosol] + Phosphate [cytosol]
   Genes: LFNDFJ_06785 and LFNDFJ_06795 and LFNDFJ_06800
   MetaNetX MNXR101399

100. D-mannose transport via PEP:Pyr PTS
   D-Mannose [extracellular space] + Phosphoenolpyruvate [cytosol] -> D-Mannose 6-phosphate [cytosol] + Pyruvate [cytosol]
   Genes: LFNDFJ_00880
   MetaNetX MNXR101401

101. Melibiose transport via ABC system (import)
   ATP [cytosol] + H2O [cytosol] + Melibiose [extracellular space] -> ADP [cytosol] + H+ [cytosol] + Melibiose [cytosol] + Phosphate [cytosol]
   Genes: LFNDFJ_17465 and LFNDFJ_17470
   MetaNetX MNXR138586

102. L-Methionine S-oxide transport via ABC system
   ATP [cytosol] + H2O [cytosol] + L-Methionine Sulfoxide [extracellular space] -> ADP [cytosol] + H+ [cytosol] + L-Methionine Sulfoxide [cytosol] + Phosphate [cytosol]
   Genes: LFNDFJ_00550

103. L-Methionine R-oxide transport via ABC system
   ATP [cytosol] + H2O [cytosol] + L-methionine-R-sulfoxide [extracellular space] -> ADP [cytosol] + H+ [cytosol] + L-methionine-R-sulfoxide [cytosol] + Phosphate [cytosol]
   Genes: LFNDFJ_00550

104. L methionine R oxide transport via ABC system
   ATP [cytosol] + H2O [cytosol] + L methionine R oxide [extracellular space] -> ADP [cytosol] + H+ [cytosol] + L methionine R oxide [cytosol] + Phosphate [cytosol]
   Genes: LFNDFJ_00555
   MetaNetX MNXR101487

105. L methionine S oxide transport via ABC system
   ATP [cytosol] + H2O [cytosol] + L Methionine S oxide [extracellular space] -> ADP [cytosol] + H+ [cytosol] + L Methionine S oxide [cytosol] + Phosphate [cytosol]
   Genes: LFNDFJ_00555
   MetaNetX MNXR101482

106. L-methionine transport via ABC system
   ATP [cytosol] + H2O [cytosol] + L-Methionine [extracellular space] -> ADP [cytosol] + H+ [cytosol] + L-Methionine [cytosol] + Phosphate [cytosol]
   Genes: LFNDFJ_00550 or LFNDFJ_00555 or LFNDFJ_00560 or LFNDFJ_10645 or LFNDFJ_13825 or (LFNDFJ_00550 and LFNDFJ_00555) or (LFNDFJ_00555 and LFNDFJ_00560) or (LFNDFJ_00550 and LFNDFJ_00555 and LFNDFJ_00560)
   Rhea 29779, 29780; MetaNetX MNXR101489

107. Mannitol transport via PEP:Pyr PTS
   D-Mannitol [extracellular space] + Phosphoenolpyruvate [cytosol] -> D-Mannitol 1-phosphate [cytosol] + Pyruvate [cytosol]
   Genes: (LFNDFJ_00870 and LFNDFJ_00880) or (LFNDFJ_00875 and LFNDFJ_00880)
   MetaNetX MNXR101677

108. Methanesulfonate transport via ABC system
   ATP [cytosol] + H2O [cytosol] + Methanesulfonate [extracellular space] -> ADP [cytosol] + H+ [cytosol] + Methanesulfonate [cytosol] + Phosphate [cytosol]
   Genes: LFNDFJ_02150 and LFNDFJ_02160
   MetaNetX MNXR101741

109. Potassium/sodium symport system (periplasm)
   Potassium [periplasm] + Sodium [periplasm] -> Potassium [cytosol] + Sodium [cytosol]
   Genes: LFNDFJ_09075

110. Nickel transport via ABC system, EC 3.6.3.24
   ATP [cytosol] + H2O [cytosol] + Nickel [extracellular space] -> ADP [cytosol] + H+ [cytosol] + Nickel [cytosol] + Phosphate [cytosol]
   Genes: (LFNDFJ_02380 and LFNDFJ_13375) or (LFNDFJ_00285 and LFNDFJ_02825 and LFNDFJ_05945 and LFNDFJ_12095)
   Rhea 15557, 15558; MetaNetX MNXR101959

111. Octadecanoate transport via proton symport
   H+ [extracellular space] + Octadecanoate (n-C18:0) [extracellular space] -> H+ [cytosol] + Octadecanoate (n-C18:0) [cytosol]
   MetaNetX MNXR102142

112. Pdima translocase
   Phthiocerol dimycocerosate A (Mtb) [cytosol] -> Phthiocerol dimycocerosate A (Mtb) [extracellular space]
   Genes: LFNDFJ_09060
   MetaNetX MNXR102432

113. Phosphate transport via ABC system, EC 3.6.3.27
   ATP [cytosol] + H2O [cytosol] + Phosphate [extracellular space] -> ADP [cytosol] + H+ [cytosol] + 2 Phosphate [cytosol]
   Genes: LFNDFJ_05385 or LFNDFJ_18395 or (LFNDFJ_18400 and LFNDFJ_18405) or (LFNDFJ_18400 and LFNDFJ_18410) or (LFNDFJ_18400 and LFNDFJ_18405 and LFNDFJ_18410)
   Rhea 24440, 24441; MetaNetX MNXR102870

114. Tripeptide Opp3 transport
   ATP [cytosol] + H2O [cytosol] + Proline-histidine-glutamine tripeptide [extracellular space] -> ADP [cytosol] + H+ [cytosol] + Phosphate [cytosol] + Proline-histidine-glutamine tripeptide [cytosol]
   Genes: LFNDFJ_06785 and LFNDFJ_16350 and LFNDFJ_16355

115. L-proline transport via ABC system
   ATP [cytosol] + H2O [cytosol] + L-Proline [extracellular space] -> ADP [cytosol] + H+ [cytosol] + Phosphate [cytosol] + L-Proline [cytosol]
   Genes: LFNDFJ_10645 or LFNDFJ_13825 or (LFNDFJ_12420 and LFNDFJ_12425) or (LFNDFJ_12415 and LFNDFJ_12420 and LFNDFJ_12425) or (LFNDFJ_12555 and LFNDFJ_12560 and LFNDFJ_12565 and LFNDFJ_12570)
   Rhea 29815, 29816; MetaNetX MNXR103210

116. Putrescine transport via ABC system, EC 3.6.3.31
   ATP [cytosol] + H2O [cytosol] + Putrescine [extracellular space] -> ADP [cytosol] + H+ [cytosol] + Phosphate [cytosol] + Putrescine [cytosol]
   Genes: LFNDFJ_09005 or LFNDFJ_16790 or (LFNDFJ_09005 and LFNDFJ_13270)
   Rhea 29995, 29996; MetaNetX MNXR103338

117. L-rhamnose transport (ATP-dependent)
   ATP [cytosol] + H2O [cytosol] + L-Rhamnose [extracellular space] -> ADP [cytosol] + H+ [cytosol] + Phosphate [cytosol] + L-Rhamnose [cytosol]
   Genes: LFNDFJ_00470 and LFNDFJ_13460
   MetaNetX MNXR104040

118. Tripeptide transport
   ATP [cytosol] + H2O [cytosol] + Serine-glutamine-glycine tripeptide [extracellular space] -> ADP [cytosol] + H+ [cytosol] + Phosphate [cytosol] + Serine-glutamine-glycine tripeptide [cytosol]
   Genes: LFNDFJ_15120 or (LFNDFJ_06785 and LFNDFJ_16350 and LFNDFJ_16355)

119. L-serine transport via ABC system (periplasm)
   ATP [cytosol] + H2O [cytosol] + L-Serine [periplasm] -> ADP [cytosol] + H+ [cytosol] + Phosphate [cytosol] + L-Serine [cytosol]
   Genes: LFNDFJ_08120 and LFNDFJ_08125 and LFNDFJ_08130 and LFNDFJ_08135 and LFNDFJ_08140
   MetaNetX MNXR104351

120. L serine reversible transport via proton symport
   H+ [extracellular space] + L-Serine [extracellular space] -> H+ [cytosol] + L-Serine [cytosol]
   Genes: LFNDFJ_13930
   Rhea 28887, 28888; MetaNetX MNXR104352

121. SKMt2
   H+ [extracellular space] + Shikimate [extracellular space] -> H+ [cytosol] + Shikimate [cytosol]
   Genes: LFNDFJ_07270
   Rhea 28971, 28972; MetaNetX MNXR104393

122. Siderophore Mediated Iron Acquisition: Staphyloferrin A transport via ABC
   ATP [cytosol] + H2O [cytosol] + Iron bound extracellular staphyloferrin B [extracellular space] -> ADP [cytosol] + Fe2+ [cytosol] + H+ [cytosol] + Phosphate [cytosol] + Staphyloferrin B [cytosol]
   Genes: LFNDFJ_11035

123. Siderophore Mediated Iron Acquisition: Staphyloferrin B transport via ABC
   ATP [cytosol] + H2O [cytosol] + Iron bound extracellular staphyloferrin A [extracellular space] -> ADP [cytosol] + Fe2+ [cytosol] + H+ [cytosol] + Phosphate [cytosol] + Staphyloferrin A [cytosol]
   Genes: LFNDFJ_11035

124. Siderophore Mediated Iron Acquisition: Staphyloferrin A export
   ATP [cytosol] + H2O [cytosol] + Staphyloferrin A [cytosol] -> ADP [cytosol] + H+ [cytosol] + Phosphate [cytosol] + Staphyloferrin A [extracellular space]
   Genes: LFNDFJ_11035

125. Sulfate transport in via proton symport
   H+ [extracellular space] + Sulfate [extracellular space] -> H+ [cytosol] + Sulfate [cytosol]
   Genes: LFNDFJ_11675
   Rhea 28574, 28575; MetaNetX MNXR104466

126. Spermidine transport via ABC system, EC 3.6.3.31
   ATP [cytosol] + H2O [cytosol] + Spermidine [extracellular space] -> ADP [cytosol] + H+ [cytosol] + Phosphate [cytosol] + Spermidine [cytosol]
   Genes: LFNDFJ_09005 or (LFNDFJ_09005 and LFNDFJ_13270)
   Rhea 29999, 30000; MetaNetX MNXR104494

127. Sucrose ABC transporter (periplasm)
   ATP [cytosol] + H2O [cytosol] + Sucrose [periplasm] -> ADP [cytosol] + H+ [cytosol] + Phosphate [cytosol] + Sucrose [cytosol]
   Genes: LFNDFJ_18015 and LFNDFJ_18020 and LFNDFJ_18025
   MetaNetX MNXR104639

128. Sucrose transport via PEP:Pyr PTS
   Phosphoenolpyruvate [cytosol] + Sucrose [extracellular space] -> Pyruvate [cytosol] + Sucrose 6-phosphate [cytosol]
   Genes: LFNDFJ_00880
   MetaNetX MNXR104643

129. Sulfate transport via ABC system, EC 3.6.3.25
   ATP [cytosol] + H2O [cytosol] + Sulfate [extracellular space] -> ADP [cytosol] + H+ [cytosol] + Phosphate [cytosol] + Sulfate [cytosol]
   Genes: LFNDFJ_09005 or LFNDFJ_13260 or (LFNDFJ_01640 and LFNDFJ_05850)
   Rhea 10192, 10193; MetaNetX MNXR104655

130. Taurine transport via ABC system, EC 3.6.3.36
   ATP [cytosol] + H2O [cytosol] + Taurine [extracellular space] -> ADP [cytosol] + H+ [cytosol] + Phosphate [cytosol] + Taurine [cytosol]
   Genes: LFNDFJ_03445 or (LFNDFJ_02150 and LFNDFJ_02160) or (LFNDFJ_02150 and LFNDFJ_02155 and LFNDFJ_02160)
   Rhea 14613, 14614; MetaNetX MNXR104732

131. Thiamine transport via ABC system
   ATP [cytosol] + H2O [cytosol] + Thiamin [extracellular space] -> ADP [cytosol] + H+ [cytosol] + Phosphate [cytosol] + Thiamin [cytosol]
   Genes: LFNDFJ_10400
   MetaNetX MNXR138862

132. L threonine reversible transport via proton symport
   H+ [extracellular space] + L-Threonine [extracellular space] -> H+ [cytosol] + L-Threonine [cytosol]
   Genes: LFNDFJ_16470
   Rhea 28883, 28884; MetaNetX MNXR104850

133. Trehalose  transport via ABC system
   ATP [cytosol] + H2O [cytosol] + Trehalose [extracellular space] -> ADP [cytosol] + H+ [cytosol] + Phosphate [cytosol] + Trehalose [cytosol]
   Genes: (LFNDFJ_10785 and LFNDFJ_16620) or (LFNDFJ_12525 and LFNDFJ_17465)
   MetaNetX MNXR104930

134. Trehalose transport via PEP:Pyr PTS, EC 2.7.1.69
   Phosphoenolpyruvate [cytosol] + Trehalose [extracellular space] -> Pyruvate [cytosol] + Alpha,alpha'-Trehalose 6-phosphate [cytosol]
   Genes: LFNDFJ_00880
   MetaNetX MNXR104931

135. L tryptophan reversible transport via proton symport
   H+ [extracellular space] + L-Tryptophan [extracellular space] -> H+ [cytosol] + L-Tryptophan [cytosol]
   Rhea 28879, 28880; MetaNetX MNXR104950

136. Thiosulfate transport via ABC system, EC 3.6.3.25
   ATP [cytosol] + H2O [cytosol] + Thiosulfate [extracellular space] -> ADP [cytosol] + H+ [cytosol] + Phosphate [cytosol] + Thiosulfate [cytosol]
   Genes: LFNDFJ_01640 and LFNDFJ_05850
   Rhea 29871, 29872; MetaNetX MNXR104964

137. Tetradecanoate transport via proton symport
   H+ [extracellular space] + Tetradecanoate (n-C14:0) [extracellular space] -> H+ [cytosol] + Tetradecanoate (n-C14:0) [cytosol]
   MetaNetX MNXR104971

138. Tetracyline/H+ Antiport
   H+ [extracellular space] + Tetracycline [cytosol] -> H+ [cytosol] + Tetracycline [extracellular space]
   Genes: LFNDFJ_17355

139. L tyrosine reversible transport via proton symport
   H+ [extracellular space] + L-Tyrosine [extracellular space] -> H+ [cytosol] + L-Tyrosine [cytosol]
   Rhea 28875, 28876; MetaNetX MNXR105003

140. Uracil transport in via proton symport
   H+ [extracellular space] + Uracil [extracellular space] -> H+ [cytosol] + Uracil [cytosol]
   Genes: LFNDFJ_10685
   Rhea 29239, 29240; MetaNetX MNXR105148

141. L-valine transport via ABC system
   ATP [cytosol] + H2O [cytosol] + L-Valine [extracellular space] -> ADP [cytosol] + H+ [cytosol] + Phosphate [cytosol] + L-Valine [cytosol]
   Genes: LFNDFJ_10645 or LFNDFJ_13825 or LFNDFJ_16565
   Rhea 29803, 29804; MetaNetX MNXR105187

142. Xylotriose ABC transport
   ATP [cytosol] + H2O [cytosol] + Xylotriose [extracellular space] -> ADP [cytosol] + H+ [cytosol] + Phosphate [cytosol] + Xylotriose [cytosol]
   Genes: LFNDFJ_06790 and LFNDFJ_10865
   MetaNetX MNXR105250

143. Oligo-xylan ABC transport
   ATP [cytosol] + H2O [cytosol] + Xylan (4 backbone units, 1 glcur side chain) [extracellular space] -> ADP [cytosol] + H+ [cytosol] + Phosphate [cytosol] + Xylan (4 backbone units, 1 glcur side chain) [cytosol]
   Genes: (LFNDFJ_00470 and LFNDFJ_10870) or (LFNDFJ_06790 and LFNDFJ_10865)
   MetaNetX MNXR105251

144. Xylobiose ABC transport
   ATP [cytosol] + H2O [cytosol] + Xylobiose [extracellular space] -> ADP [cytosol] + H+ [cytosol] + Phosphate [cytosol] + Xylobiose [cytosol]
   Genes: LFNDFJ_06790 and LFNDFJ_10865
   MetaNetX MNXR105252

145. D-xylose transport via ABC system
   ATP [cytosol] + H2O [cytosol] + D-Xylose [extracellular space] -> ADP [cytosol] + H+ [cytosol] + Phosphate [cytosol] + D-Xylose [cytosol]
   Genes: (LFNDFJ_00240 and LFNDFJ_00805) or (LFNDFJ_00470 and LFNDFJ_10870) or (LFNDFJ_06790 and LFNDFJ_10865)
   Rhea 29899, 29900; MetaNetX MNXR105268

146. D-xylose transport in via proton symport
   H+ [extracellular space] + D-Xylose [extracellular space] -> H+ [cytosol] + D-Xylose [cytosol]
   Genes: LFNDFJ_07745
   Rhea 28959, 28960; MetaNetX MNXR105271

147. Zinc transport via ABC system, EC 3.6.3.5
   ATP [cytosol] + H2O [cytosol] + Zinc [extracellular space] -> ADP [cytosol] + H+ [cytosol] + Phosphate [cytosol] + Zinc [cytosol]
   Genes: LFNDFJ_02380 and LFNDFJ_13375
   Rhea 29795, 29796; MetaNetX MNXR105281

148. Active co2 transporter facilitator (periplasm)
   CO2 [periplasm] + H2O [cytosol] + H+ [cytosol] + Nicotinamide adenine dinucleotide phosphate - reduced [cytosol] + Plastoquinone [periplasm] -> 3 H+ [periplasm] + Bicarbonate [cytosol] + Nicotinamide adenine dinucleotide phosphate [cytosol] + Plastoquinol [periplasm]
   MetaNetX MNXR101925

149. Acetoin transport via ABC system
   R Acetoin [extracellular space] + ATP [cytosol] + H2O [cytosol] -> R Acetoin [cytosol] + ADP [cytosol] + H+ [cytosol] + Phosphate [cytosol]
   Genes: LFNDFJ_08855 or (LFNDFJ_12440 and LFNDFJ_16190)
   MetaNetX MNXR95424

150. Acetoin efflux  via ABC system
   R Acetoin [cytosol] + ATP [cytosol] + H2O [cytosol] -> R Acetoin [extracellular space] + ADP [cytosol] + H+ [cytosol] + Phosphate [cytosol]
   Genes: LFNDFJ_12440 and LFNDFJ_16190
   MetaNetX MNXR95425

151. Choline transport via ABC system
   ATP [cytosol] + Choline [extracellular space] + H2O [cytosol] -> ADP [cytosol] + Choline [cytosol] + H+ [cytosol] + Phosphate [cytosol]
   Genes: LFNDFJ_12570 or (LFNDFJ_12555 and LFNDFJ_12560 and LFNDFJ_12565 and LFNDFJ_12570)
   Rhea 38715, 38716; MetaNetX MNXR96691

152. T00114b
   ATP [cytosol] + Choline [cytosol] + H2O [cytosol] -> ADP [cytosol] + Choline [extracellular space] + H+ [cytosol] + Phosphate [cytosol]
   Genes: LFNDFJ_12555 and LFNDFJ_12560 and LFNDFJ_12565 and LFNDFJ_12570

153. Citrate transport in via Ca complex
   Calcium [extracellular space] + Citrate [extracellular space] + H+ [extracellular space] -> Calcium [cytosol] + Citrate [cytosol] + H+ [cytosol]
   Genes: LFNDFJ_05645
   MetaNetX MNXR96744

154. Citrate transport out via proton antiport
   Citrate [cytosol] + H+ [extracellular space] -> Citrate [extracellular space] + H+ [cytosol]

155. Iron  III  dicitrate transport via ABC system
   ATP [cytosol] + 2 Citrate [extracellular space] + Iron (Fe3+) [extracellular space] + H2O [cytosol] -> ADP [cytosol] + 2 Citrate [cytosol] + Iron (Fe3+) [cytosol] + H+ [cytosol] + Phosphate [cytosol]
   Genes: LFNDFJ_11045
   MetaNetX MNXR99538

156. Cobalt (Co+2) transport via diffusion (extracellular to cytoplasm)
   Co2+ [cytosol] <-> Co2+ [extracellular space]
   Genes: LFNDFJ_12205
   Rhea 28578, 28579; MetaNetX MNXR96821

157. Cobalt transport via ABC system
   ATP [cytosol] + Co2+ [extracellular space] + H2O [cytosol] -> ADP [cytosol] + Co2+ [cytosol] + H+ [cytosol] + Phosphate [cytosol]
   Genes: LFNDFJ_02380 and LFNDFJ_13375
   Rhea 32779, 32780; MetaNetX MNXR96862

158. Copper transport via ABC system, EC 3.6.3.4
   ATP [cytosol] + Copper [extracellular space] + H2O [cytosol] -> ADP [cytosol] + Copper [cytosol] + H+ [cytosol] + Phosphate [cytosol]
   Genes: LFNDFJ_14380
   Rhea 10376, 10377; MetaNetX MNXR96952

159. Copper export via ATPase, EC 3.6.3.4
   ATP [cytosol] + Copper [cytosol] + H2O [cytosol] -> ADP [cytosol] + Copper [extracellular space] + H+ [cytosol] + Phosphate [cytosol]
   Genes: LFNDFJ_04610 or LFNDFJ_14380
   Rhea 10376, 10377; MetaNetX MNXR96950

160. D-methionine transport via ABC system
   ATP [cytosol] + H2O [cytosol] + D-Methionine [extracellular space] -> ADP [cytosol] + H+ [cytosol] + D-Methionine [cytosol] + Phosphate [cytosol]
   Genes: LFNDFJ_00550 or LFNDFJ_00555 or (LFNDFJ_00550 and LFNDFJ_00555 and LFNDFJ_00560)
   Rhea 29767, 29768; MetaNetX MNXR101472

161. Methionine antiporter
   H+ [extracellular space] + D-Methionine [cytosol] -> H+ [cytosol] + D-Methionine [extracellular space]

162. Magnesium transport via ABC system, EC 3.6.3.2
   ATP [cytosol] + H2O [cytosol] + Magnesium [extracellular space] -> ADP [cytosol] + H+ [cytosol] + Magnesium [cytosol] + Phosphate [cytosol]
   Rhea 10260, 10261; MetaNetX MNXR101505

163. Magnesium transport in/out via permease (no H+)
   Magnesium [cytosol] <-> Magnesium [extracellular space]
   Genes: LFNDFJ_12205
   Rhea 29827, 29828; MetaNetX MNXR101507

164. Manganese transport via ABC system, EC 3.6.3.35
   ATP [cytosol] + H2O [cytosol] + Manganese [extracellular space] -> ADP [cytosol] + H+ [cytosol] + Manganese [cytosol] + Phosphate [cytosol]
   Genes: LFNDFJ_02210 or LFNDFJ_09425 or LFNDFJ_09430
   Rhea 17365, 17366; MetaNetX MNXR101680

165. T0034b, EC 3.6.3.35
   ATP [cytosol] + H2O [cytosol] + Manganese [cytosol] -> ADP [cytosol] + H+ [cytosol] + Manganese [extracellular space] + Phosphate [cytosol]
   Genes: LFNDFJ_14085 and LFNDFJ_14095

166. Manganese transport in via proton symport
   H+ [extracellular space] + Manganese [extracellular space] -> H+ [cytosol] + Manganese [cytosol]
   Rhea 29007, 29008; MetaNetX MNXR101681

167. Mn2t
   2 H+ [extracellular space] + Manganese [cytosol] -> 2 H+ [cytosol] + Manganese [extracellular space]
   Genes: LFNDFJ_15065

168. Molybdate transport via ABC system, EC 3.6.3.29
   ATP [cytosol] + H2O [cytosol] + Molybdate [extracellular space] -> ADP [cytosol] + H+ [cytosol] + Molybdate [cytosol] + Phosphate [cytosol]
   Genes: LFNDFJ_15890 and LFNDFJ_15895 and LFNDFJ_15900
   Rhea 22020, 22021; MetaNetX MNXR101689

169. T06232b, EC 3.6.3.29
   ATP [cytosol] + H2O [cytosol] + Molybdate [cytosol] -> ADP [cytosol] + H+ [cytosol] + Molybdate [extracellular space] + Phosphate [cytosol]
   Genes: LFNDFJ_15890 and LFNDFJ_15895 and LFNDFJ_15900

170. D-ribose transport via ABC system, EC 3.6.3.17
   ATP [cytosol] + H2O [cytosol] + D-Ribose [extracellular space] -> ADP [cytosol] + H+ [cytosol] + Phosphate [cytosol] + D-Ribose [cytosol]
   Genes: LFNDFJ_09805 or (LFNDFJ_00230 and LFNDFJ_00235) or (LFNDFJ_07745 and LFNDFJ_14795) or (LFNDFJ_09805 and LFNDFJ_14300) or (LFNDFJ_09805 and LFNDFJ_14425) or (LFNDFJ_10785 and LFNDFJ_16620) or (LFNDFJ_14715 and LFNDFJ_16730 and LFNDFJ_18515)
   Rhea 29903, 29904; MetaNetX MNXR104034

171. D ribose transport out via ABC system
   ATP [cytosol] + H2O [cytosol] + D-Ribose [cytosol] -> ADP [cytosol] + H+ [cytosol] + Phosphate [cytosol] + D-Ribose [extracellular space]
   Genes: LFNDFJ_09805 and LFNDFJ_14425
   Rhea 29903, 29904; MetaNetX MNXR104035

Boundary reactions, cytosol, both ways: Arsenite; Nickel; Phenylethyl alcohol.

Boundary reactions, extracellular space, both ways: Methanethiol; Chloride; 1-deoxy-D-xylulose; 3-[(3aS,4S,5R,7aS)-5-hydroxy-7a-methyl-1-oxo-octahydro-1H-indene-4-carboxylate.

Boundary reactions, cytosol, leaves the system: Staphyloferrin B.

Subsystem: Transport